One subsystem of Lactobacillus paralimentarius strain KACC 16343 (Tjmoutinho/Lactobacillus), a genome-scale metabolic model of Companilactobacillus paralimentarius: 6 reactions and 9 genes.
The model file names no subsystems; reactions are grouped by the subsystem or pathway that their identifiers have in BiGG, VMH, KEGG or MetaCyc, so a group may be only a fragment of its pathway.

reaction | equation | compartment | EC | gene rule | PMID
(S)-2-Methyl-3-oxopropanoyl-CoA:pyruvate carboxyltransferase | Pyruvate + D-methylmalonyl-CoA ⇌ Oxaloacetate + Propionyl-CoA | cytosol | 2.1.3.1 | 83526_._4_._peg_._501 | -
Malonyl-CoA:pyruvate carboxytransferase | Pyruvate + Malonyl-CoA ⇌ Acetyl-CoA + Oxaloacetate | cytosol | 2.1.3.1 | 83526_._4_._peg_._501 | -
propanoyl-CoA:phosphate propanoyltransferase | Phosphate + Propionyl-CoA ⇌ CoA + Propionyl phosphate | cytosol | 2.3.1.-, 2.3.1.222, 2.3.1.8 | 83526_._4_._peg_._2225 | -
ATP:propanoate phosphotransferase | ATP + Propionate ⇌ ADP + Propionyl phosphate | cytosol | 2.7.2.1, 2.7.2.15 | 83526_._4_._peg_._1609 or 83526_._4_._peg_._2250 or 83526_._4_._peg_._2576 or 83526_._4_._peg_._2586 | -
3-oxopropanoate:NADP+ oxidoreductase (CoA-malonylating) | NADP + CoA + 3-Oxopropanoate ⇌ NADPH + H+ + Malonyl-CoA | cytosol | 1.2.1.-, 1.2.1.18, 1.2.1.75 | 83526_._4_._peg_._2381 | -
2-Hydroxybutyrate:NAD+ oxidoreductase | NAD + 2-Hydroxybutyrate ⇌ NADH + H+ + 2-Oxobutyrate | cytosol | 1.1.1.27 | 83526_._4_._peg_._646 or 83526_._4_._peg_._844 | -

Genes: 83526_._4_._peg_._501, 83526_._4_._peg_._2381, 83526_._4_._peg_._2225, 83526_._4_._peg_._1609, 83526_._4_._peg_._2250, 83526_._4_._peg_._2576, 83526_._4_._peg_._2586, 83526_._4_._peg_._646, 83526_._4_._peg_._844

Subsystem: Propanoate metabolism